AGORA2 Enterococcus faecalis HH22: Peptide metabolism
Organism: Enterococcus faecalis HH22
18 reactions and 2 genes.

reaction | equation | compartment | EC | gene rule | PMID
ALAASP1c: Hydrolysis of L-alanyl-L-aspartate | L-alanyl-L-aspartate + H2O <=> L-alanine + L-aspartate | cytosol | 3.4.11.23 | UKU_RS16480 or UKU_RS10795 | -
ALAGLN1c: Hydrolysis of L-alanyl-L-glutamine | L-alanyl-L-glutamine + H2O <=> L-alanine + L-glutamine | cytosol | 3.4.11.23 | UKU_RS16480 or UKU_RS10795 | -
ALAGLU1c: Hydrolysis of L-alanyl-L-glutamate | L-alanyl-L-glutamate + H2O <=> L-alanine + L-glutamate | cytosol | 3.4.11.23 | UKU_RS16480 or UKU_RS10795 | -
ALAGLY1c: Hydrolysis of L-alanylglycine | L-alanylglycine + H2O <=> L-alanine + Glycine | cytosol | 3.4.11.23 | UKU_RS16480 or UKU_RS10795 | -
ALAHIS1c: Hydrolysis of L-alanyl-L-histidine | L-alanyl-L-histidine + H2O <=> L-alanine + L-histidine | cytosol | 3.4.11.23 | UKU_RS16480 or UKU_RS10795 | -
ALALEU1c: Hydrolysis of L-alanyl-L-leucine | L-alanyl-L-leucine + H2O <=> L-alanine + L-leucine | cytosol | 3.4.11.23 | UKU_RS16480 or UKU_RS10795 | -
ALATHR1c: Hydrolysis of L-alanyl-L-threonine | L-alanyl-L-threonine + H2O <=> L-alanine + L-threonine | cytosol | 3.4.11.23 | UKU_RS16480 or UKU_RS10795 | -
METALA1c: Hydrolysis of L-methionyl-L-alanine | H2O + L-methionyl-L-alanine <=> L-alanine + L-methionine | cytosol | 3.4.11.23 | UKU_RS16480 or UKU_RS10795 | -
GLYMET1c: Hydrolysis of Glycyl-L-methionine | Glycyl-L-methionine + H2O <=> Glycine + L-methionine | cytosol | 3.4.11.23 | UKU_RS16480 or UKU_RS10795 | -
GLYASN1c: Hydrolysis of Glycyl-L-asparagine | Glycyl-L-asparagine + H2O <=> L-asparagine + Glycine | cytosol | 3.4.11.23 | UKU_RS16480 or UKU_RS10795 | -
GLYASP1c: Hydrolysis of Glycyl-L-aspartate | Glycyl-L-aspartate + H2O <=> L-aspartate + Glycine | cytosol | 3.4.11.23 | UKU_RS16480 or UKU_RS10795 | -
GLYGLN1c: Hydrolysis of Glycyl-L-glutamine | Glycyl-L-glutamine + H2O <=> L-glutamine + Glycine | cytosol | 3.4.11.23 | UKU_RS16480 or UKU_RS10795 | -
GLYGLU1c: Hydrolysis of Glycyl-L-glutamate | Glycyl-L-glutamate + H2O <=> L-glutamate + Glycine | cytosol | 3.4.11.23 | UKU_RS16480 or UKU_RS10795 | -
GLYLEUHYDROc: Hydrolysis of Glycylleucine | Glycylleucine + H2O <=> Glycine + L-leucine | cytosol | 3.4.11.2 | UKU_RS16480 or UKU_RS10795 | -
GLYPHEHYc: Hydrolysis of Glycylphenylalanine | Glycylphenylalanine + H2O <=> Glycine + L-phenylalanine | cytosol | 3.4.11.2 | UKU_RS16480 or UKU_RS10795 | -
GLYPROPRO1c: Hydrolysis of Prolylglycine | Glycylproline + H2O <=> Glycine + L-proline | cytosol | 3.4.13.18 | UKU_RS16480 or UKU_RS10795 | -
GLYTYR1c: Hydrolysis of Glycyl-L-tyrosine | Glycyl-L-tyrosine + H2O <=> Glycine + L-tyrosine | cytosol | 3.4.11.23 | UKU_RS16480 or UKU_RS10795 | -
AMPTASEGC: Gly-Cys aminopeptidase | Gly-Cys + H2O => L-cysteine + Glycine | cytosol | - | UKU_RS16480 or UKU_RS10795 | -